Carbohydrates and related molecules in an organism or community that the file does not name
Subsystem of SRR9220522.asm1 (Gibbons-Lab/2021_microbiome_course_data), a genome-scale metabolic model of an organism or community that the file does not name. It holds 7 reactions and 6 genes.
The model file names no subsystems; reactions are grouped by the subsystem or pathway that their identifiers have in BiGG, VMH, KEGG or MetaCyc, so a group may be only a fragment of its pathway.

reaction | equation | compartment | EC | gene rule | PMID
Alpha amylase | Starch => Dextrin | extracellular space | 3.2.1.1 | k141_16_63 | -
Arabinose reductase | L-Arabinose + H+ + Nicotinamide adenine dinucleotide phosphate - reduced <=> L Arabinitol + Nicotinamide adenine dinucleotide phosphate | cytosol | 1.1.1.2, 1.1.1.21 | k141_18_46 | -
Gluconokinase | ATP + D Gluconate <=> 6-Phospho-D-gluconate + ADP + H+ | cytosol | 2.7.1.12 | - | -
Alpha N arabinofuranosidase | Alpha L Arabinan + 3 H2O => 3 L-Arabinose | extracellular space | - | k141_10_3 or k141_17_240 | -
Methyl cis aconitase | 2-Methylcitrate <=> Methylisocitrate | cytosol | - | - | -
Maltodextrin glucosidase  dextrin | Dextrin + 2 H2O => 2 D-Glucose | cytosol | - | k141_12_5 | -
Tartrate decarboxylase | H+ + L-tartrate => CO2 + (R)-Glycerate | cytosol | 4.1.1.73 | k141_16_53 | -

Genes: k141_16_63, k141_18_46, k141_10_3, k141_17_240, k141_12_5, k141_16_53